Terpenoid backbone biosynthesis in an organism or community that the file does not name
Subsystem of Mycoplasmoidaceae_MAG_05__testmultiplegenomes_RAST_fbamodel_SEED_model (TheMEMOLab/SalmonMicrobialGenomeAtlas_SMGA), a genome-scale metabolic model of an organism or community that the file does not name. It holds 12 reactions and 1 gene.
The model file names no subsystems; reactions are grouped by the subsystem or pathway that their identifiers have in BiGG, VMH, KEGG or MetaCyc, so a group may be only a fragment of its pathway.

reaction | equation | compartment | EC | gene rule | PMID
rxn08352_c0: 1-hydroxy-2-methyl-2-(E)-butenyl 4-diphosphate reductase (dmpp) | NADH + H+ + 1-Hydroxy-2-methyl-2-butenyl 4-diphosphate => H2O + NAD + DMAPP | cytosol_0 | 1.17.1.2 | Mycoplasmoidaceae_MAG_05__testmultiplegenomes.RAST.CDS.270 | -
rxn01213_c0: Dimethylallyl-diphosphate:isopentenyl-diphosphate | DMAPP + Isopentenyldiphosphate => Geranyldiphosphate + H+ + PPi | cytosol_0 | 2.5.1.1 | unknown gene | -
rxn01466_c0: Geranyl-diphosphate:isopentenyl-diphosphate geranyltrans-transferase | Isopentenyldiphosphate + Geranyldiphosphate => PPi + Farnesyldiphosphate + H+ | cytosol_0 | 2.5.1.10 | unknown gene | -
rxn09345_c0: Undecaprenyl diphosphate synthase | 8 Isopentenyldiphosphate + Farnesyldiphosphate => Bactoprenyl diphosphate + 8 PPi + 8 H+ | cytosol_0 | 2.5.1.31 | unknown gene | -
rxn16108_c0: (2E,6E)-farnesyl-diphosphate:isopentenyl-diphosphate farnesyltranstransferase (adding 4 isopentenyl units) | 4 Isopentenyldiphosphate + Farnesyldiphosphate => 4 H+ + all-trans-Heptaprenyl diphosphate + 4 PPi | cytosol_0 | 2.5.1.30 | unknown gene | -
rxn04113_c0: isopentenyl-diphosphate:NAD(P)+ oxidoreductase | NADPH + H+ + 1-Hydroxy-2-methyl-2-butenyl 4-diphosphate => H2O + NADP + Isopentenyldiphosphate | cytosol_0 | 1.17.1.2 | Mycoplasmoidaceae_MAG_05__testmultiplegenomes.RAST.CDS.270 | -
rxn00830_c0: Isopentenyl-diphosphate delta3-delta2-isomerase | Isopentenyldiphosphate => DMAPP | cytosol_0 | 5.3.3.2 | unknown gene | -
rxn01500_c0: Mevalonate NAD plus oxidoreductase CoA acetylating | HMG-CoA + 2 NADH + 2 H+ => 2 NAD + Mevalonic acid + CoA | cytosol_0 | 1.1.1.88 | unknown gene | -
rxn01607_c0: ATP:(R)-mevalonate 5-phosphotransferase | ATP + Mevalonic acid => H+ + ADP + 5-phosphomevalonate | cytosol_0 | 2.7.1.36 | unknown gene | -
rxn02322_c0: ATP:(R)-5-phosphomevalonate phosphotransferase | H+ + 5-phosphomevalonate + ATP => 5-diphosphomevalonate + ADP | cytosol_0 | 2.7.4.2 | unknown gene | -
rxn00829_c0: ATP R 5 diphosphomevalonate carboxy lyase adding ATP isopentenyl diphosphate forming | 5-diphosphomevalonate + ATP => CO2 + ADP + Isopentenyldiphosphate + Phosphate | cytosol_0 | 4.1.1.33 | unknown gene | -
rxn01501_c0: Mevalonate NADP plus oxidoreductase CoA acylating | HMG-CoA + 2 H+ + 2 NADPH => Mevalonic acid + 2 NADP + CoA | cytosol_0 | 1.1.1.34 | unknown gene | -